# Fatty acid metabolism - Synechococcus sp. LA31
KEGG pathway synl01212
Organism: Synechococcus sp. LA31 (Prokaryotes > Bacteria > Cyanobacteriota > Synechococcus)
Derived from the reference map by orthology, which does not show that the pathway is active here.
Only part of this genome's gene assignments is listed here.
Class: Pathway map

## Fatty acid biosynthesis, elongation (module M00083, complete in this genome)
1) Acetyl-[acyl-carrier protein] + Malonyl-[acyl-carrier protein] => Acetoacetyl-[acp]. Acetyl-[acyl-carrier protein] + Malonyl-[acyl-carrier protein] <=> Acetoacetyl-[acp] + CO2 + Acyl-carrier protein (R04355, EC 2.3.1.179). Catalysed by 3-oxoacyl-[acyl-carrier-protein] synthase II: fabF (KJJ24_11025).
2) Acetoacetyl-[acp] => (3R)-3-Hydroxybutanoyl-[acyl-carrier protein]. (3R)-3-Hydroxybutanoyl-[acyl-carrier protein] + NADP+ <=> Acetoacetyl-[acp] + NADPH + H+ (R04533, EC 1.1.1.100). Catalysed by 3-oxoacyl-[acyl-carrier protein] reductase: fabG (KJJ24_07650).
3) (3R)-3-Hydroxybutanoyl-[acyl-carrier protein] => But-2-enoyl-[acyl-carrier protein]. (3R)-3-Hydroxybutanoyl-[acyl-carrier protein] <=> But-2-enoyl-[acyl-carrier protein] + H2O (R04428, EC 4.2.1.59). Catalysed by 3-hydroxyacyl-[acyl-carrier-protein] dehydratase: fabZ (KJJ24_14685).
4) But-2-enoyl-[acyl-carrier protein] => Butyryl-[acp]. Butyryl-[acp] + NAD+ <=> But-2-enoyl-[acyl-carrier protein] + NADH + H+ (R04429, EC 1.3.1.9). Catalysed by enoyl-[acyl-carrier protein] reductase I: fabI (KJJ24_10570). Alternatively: Butyryl-[acp] + NADP+ <=> But-2-enoyl-[acyl-carrier protein] + NADPH + H+ (R04430, EC 1.3.1.10). Catalysed by enoyl-[acyl-carrier protein] reductase I: fabI.
5) Butyryl-[acp] + Malonyl-[acyl-carrier protein] => 3-Oxohexanoyl-[acp]. Butyryl-[acp] + Malonyl-[acyl-carrier protein] <=> 3-Oxohexanoyl-[acp] + CO2 + Acyl-carrier protein (R04952, EC 2.3.1.179). Catalysed by 3-oxoacyl-[acyl-carrier-protein] synthase II: fabF.
6) 3-Oxohexanoyl-[acp] => (3R)-3-Hydroxyhexanoyl-[acyl-carrier protein]. (3R)-3-Hydroxyhexanoyl-[acyl-carrier protein] + NADP+ <=> 3-Oxohexanoyl-[acp] + NADPH + H+ (R04953, EC 1.1.1.100). Catalysed by 3-oxoacyl-[acyl-carrier protein] reductase: fabG.
7) (3R)-3-Hydroxyhexanoyl-[acyl-carrier protein] => trans-Hex-2-enoyl-[acp]. (3R)-3-Hydroxyhexanoyl-[acyl-carrier protein] <=> trans-Hex-2-enoyl-[acp] + H2O (R04954, EC 4.2.1.59). Catalysed by 3-hydroxyacyl-[acyl-carrier-protein] dehydratase: fabZ.
8) trans-Hex-2-enoyl-[acp] => Hexanoyl-[acp]. Hexanoyl-[acp] + NAD+ <=> trans-Hex-2-enoyl-[acp] + NADH + H+ (R04955, EC 1.3.1.9). Catalysed by enoyl-[acyl-carrier protein] reductase I: fabI. Alternatively: Hexanoyl-[acp] + NADP+ <=> trans-Hex-2-enoyl-[acp] + NADPH + H+ (R04956, EC 1.3.1.10). Catalysed by enoyl-[acyl-carrier protein] reductase I: fabI.
9) Hexanoyl-[acp] + Malonyl-[acyl-carrier protein] => 3-Oxooctanoyl-[acp]. Hexanoyl-[acp] + Malonyl-[acyl-carrier protein] <=> 3-Oxooctanoyl-[acp] + CO2 + Acyl-carrier protein (R04957, EC 2.3.1.179). Catalysed by 3-oxoacyl-[acyl-carrier-protein] synthase II: fabF.
10) 3-Oxooctanoyl-[acp] => (3R)-3-Hydroxyoctanoyl-[acyl-carrier protein]. (3R)-3-Hydroxyoctanoyl-[acyl-carrier protein] + NADP+ <=> 3-Oxooctanoyl-[acp] + NADPH + H+ (R04536, EC 1.1.1.100). Catalysed by 3-oxoacyl-[acyl-carrier protein] reductase: fabG.
11) (3R)-3-Hydroxyoctanoyl-[acyl-carrier protein] => trans-Oct-2-enoyl-[acp]. (3R)-3-Hydroxyoctanoyl-[acyl-carrier protein] <=> trans-Oct-2-enoyl-[acp] + H2O (R04537, EC 4.2.1.59). Catalysed by 3-hydroxyacyl-[acyl-carrier-protein] dehydratase: fabZ.
12) trans-Oct-2-enoyl-[acp] => Octanoyl-[acp]. Octanoyl-[acp] + NAD+ <=> trans-Oct-2-enoyl-[acp] + NADH + H+ (R04958, EC 1.3.1.9). Catalysed by enoyl-[acyl-carrier protein] reductase I: fabI. Alternatively: Octanoyl-[acp] + NADP+ <=> trans-Oct-2-enoyl-[acp] + NADPH + H+ (R04959, EC 1.3.1.10). Catalysed by enoyl-[acyl-carrier protein] reductase I: fabI.
13) Octanoyl-[acp] + Malonyl-[acyl-carrier protein] => 3-Oxodecanoyl-[acp]. Octanoyl-[acp] + Malonyl-[acyl-carrier protein] <=> 3-Oxodecanoyl-[acp] + CO2 + Acyl-carrier protein (R04960, EC 2.3.1.179). Catalysed by 3-oxoacyl-[acyl-carrier-protein] synthase II: fabF.
14) 3-Oxodecanoyl-[acp] => (3R)-3-Hydroxydecanoyl-[acyl-carrier protein]. (3R)-3-Hydroxydecanoyl-[acyl-carrier protein] + NADP+ <=> 3-Oxodecanoyl-[acp] + NADPH (R04534, EC 1.1.1.100). Catalysed by 3-oxoacyl-[acyl-carrier protein] reductase: fabG.
15) (3R)-3-Hydroxydecanoyl-[acyl-carrier protein] => trans-Dec-2-enoyl-[acp]. (3R)-3-Hydroxydecanoyl-[acyl-carrier protein] <=> trans-Dec-2-enoyl-[acp] + H2O (R04535, EC 4.2.1.59). Catalysed by 3-hydroxyacyl-[acyl-carrier-protein] dehydratase: fabZ.
16) trans-Dec-2-enoyl-[acp] => Decanoyl-[acp]. Decanoyl-[acp] + NAD+ <=> trans-Dec-2-enoyl-[acp] + NADH + H+ (R04961, EC 1.3.1.9). Catalysed by enoyl-[acyl-carrier protein] reductase I: fabI. Alternatively: Decanoyl-[acp] + NADP+ <=> trans-Dec-2-enoyl-[acp] + NADPH + H+ (R04962, EC 1.3.1.10). Catalysed by enoyl-[acyl-carrier protein] reductase I: fabI.
17) Decanoyl-[acp] + Malonyl-[acyl-carrier protein] => 3-Oxododecanoyl-[acp]. Decanoyl-[acp] + Malonyl-[acyl-carrier protein] <=> 3-Oxododecanoyl-[acp] + CO2 + Acyl-carrier protein (R04963, EC 2.3.1.179). Catalysed by 3-oxoacyl-[acyl-carrier-protein] synthase II: fabF.
18) 3-Oxododecanoyl-[acp] => (3R)-3-Hydroxydodecanoyl-[acyl-carrier protein]. (3R)-3-Hydroxydodecanoyl-[acyl-carrier protein] + NADP+ <=> 3-Oxododecanoyl-[acp] + NADPH + H+ (R04964, EC 1.1.1.100). Catalysed by 3-oxoacyl-[acyl-carrier protein] reductase: fabG.
19) (3R)-3-Hydroxydodecanoyl-[acyl-carrier protein] => trans-Dodec-2-enoyl-[acp]. (3R)-3-Hydroxydodecanoyl-[acyl-carrier protein] <=> trans-Dodec-2-enoyl-[acp] + H2O (R04965, EC 4.2.1.59). Catalysed by 3-hydroxyacyl-[acyl-carrier-protein] dehydratase: fabZ.
20) trans-Dodec-2-enoyl-[acp] => Dodecanoyl-[acyl-carrier protein]. Dodecanoyl-[acyl-carrier protein] + NAD+ <=> trans-Dodec-2-enoyl-[acp] + NADH + H+ (R04724, EC 1.3.1.9). Catalysed by enoyl-[acyl-carrier protein] reductase I: fabI. Alternatively: Dodecanoyl-[acyl-carrier protein] + NADP+ <=> trans-Dodec-2-enoyl-[acp] + NADPH + H+ (R04725, EC 1.3.1.10). Catalysed by enoyl-[acyl-carrier protein] reductase I: fabI.
21) Dodecanoyl-[acyl-carrier protein] + Malonyl-[acyl-carrier protein] => 3-Oxotetradecanoyl-[acp]. Dodecanoyl-[acyl-carrier protein] + Malonyl-[acyl-carrier protein] <=> 3-Oxotetradecanoyl-[acp] + CO2 + Acyl-carrier protein (R04726, EC 2.3.1.179). Catalysed by 3-oxoacyl-[acyl-carrier-protein] synthase II: fabF.
22) 3-Oxotetradecanoyl-[acp] => (3R)-3-Hydroxytetradecanoyl-[acyl-carrier protein]. (3R)-3-Hydroxytetradecanoyl-[acyl-carrier protein] + NADP+ <=> 3-Oxotetradecanoyl-[acp] + NADPH + H+ (R04566, EC 1.1.1.100). Catalysed by 3-oxoacyl-[acyl-carrier protein] reductase: fabG.
23) (3R)-3-Hydroxytetradecanoyl-[acyl-carrier protein] => trans-Tetradec-2-enoyl-[acp]. (3R)-3-Hydroxytetradecanoyl-[acyl-carrier protein] <=> trans-Tetradec-2-enoyl-[acp] + H2O (R04568, EC 4.2.1.59). Catalysed by 3-hydroxyacyl-[acyl-carrier-protein] dehydratase: fabZ.
24) trans-Tetradec-2-enoyl-[acp] => Tetradecanoyl-[acp]. Tetradecanoyl-[acp] + NAD+ <=> trans-Tetradec-2-enoyl-[acp] + NADH + H+ (R04966, EC 1.3.1.9). Catalysed by enoyl-[acyl-carrier protein] reductase I: fabI. Alternatively: Tetradecanoyl-[acp] + NADP+ <=> trans-Tetradec-2-enoyl-[acp] + NADPH + H+ (R04967, EC 1.3.1.10). Catalysed by enoyl-[acyl-carrier protein] reductase I: fabI.
25) Tetradecanoyl-[acp] + Malonyl-[acyl-carrier protein] => 3-Oxohexadecanoyl-[acp]. Tetradecanoyl-[acp] + Malonyl-[acyl-carrier protein] <=> 3-Oxohexadecanoyl-[acp] + CO2 + Acyl-carrier protein (R04968, EC 2.3.1.179). Catalysed by 3-oxoacyl-[acyl-carrier-protein] synthase II: fabF.
26) 3-Oxohexadecanoyl-[acp] => (3R)-3-Hydroxypalmitoyl-[acyl-carrier protein]. (3R)-3-Hydroxypalmitoyl-[acyl-carrier protein] + NADP+ <=> 3-Oxohexadecanoyl-[acp] + NADPH + H+ (R04543, EC 1.1.1.100). Catalysed by 3-oxoacyl-[acyl-carrier protein] reductase: fabG.
27) (3R)-3-Hydroxypalmitoyl-[acyl-carrier protein] => trans-Hexadec-2-enoyl-[acp]. (3R)-3-Hydroxypalmitoyl-[acyl-carrier protein] <=> trans-Hexadec-2-enoyl-[acp] + H2O (R04544, EC 4.2.1.59). Catalysed by 3-hydroxyacyl-[acyl-carrier-protein] dehydratase: fabZ.
28) trans-Hexadec-2-enoyl-[acp] => Hexadecanoyl-[acp]. Hexadecanoyl-[acp] + NAD+ <=> trans-Hexadec-2-enoyl-[acp] + NADH + H+ (R04969, EC 1.3.1.9). Catalysed by enoyl-[acyl-carrier protein] reductase I: fabI. Alternatively: Hexadecanoyl-[acp] + NADP+ <=> trans-Hexadec-2-enoyl-[acp] + NADPH + H+ (R04970, EC 1.3.1.10). Catalysed by enoyl-[acyl-carrier protein] reductase I: fabI.

## Fatty acid biosynthesis, initiation (module M00082, complete in this genome)
1) Acetyl-CoA => Malonyl-CoA. ATP + Acetyl-CoA + HCO3- <=> ADP + Orthophosphate + Malonyl-CoA (R00742, EC 6.4.1.2). Catalysed by acetyl-CoA carboxylase, biotin carboxylase subunit: accC (KJJ24_08550); acetyl-CoA carboxylase carboxyl transferase subunit alpha: KJJ24_02500; acetyl-CoA carboxylase carboxyl transferase subunit beta: accD (KJJ24_05305); acetyl-CoA carboxylase biotin carboxyl carrier protein: accB (KJJ24_11775).
2) Malonyl-CoA => Malonyl-[acyl-carrier protein]. Malonyl-CoA + Acyl-carrier protein <=> CoA + Malonyl-[acyl-carrier protein] (R01626, EC 2.3.1.39). Catalysed by [acyl-carrier-protein] S-malonyltransferase: fabD (KJJ24_13460).
3) From the substrate of step 1: Acetyl-CoA => Acetyl-[acyl-carrier protein]. Reaction R01624.
4) Acetyl-[acyl-carrier protein] + Malonyl-[acyl-carrier protein] => Acetoacetyl-[acp]. Reaction R04355 (fabF), as in step 1 of module M00083.
* Alternative to steps 3-4: Acetyl-CoA + Malonyl-[acyl-carrier protein] => Acetoacetyl-[acp]. Acetyl-CoA + Malonyl-[acyl-carrier protein] <=> Acetoacetyl-[acp] + CoA + CO2 (R10707, EC 2.3.1.180). Catalysed by 3-oxoacyl-[acyl-carrier-protein] synthase III: KJJ24_13465.

## Further reactions
* Hexadecanoic acid => Palmitoyl-CoA. ATP + Hexadecanoic acid + CoA <=> AMP + Palmitoyl-CoA + Diphosphate (R01280, EC 6.2.1.3). Catalysed by long-chain-fatty-acid---CoA ligase: KJJ24_14785.
* Hexadecanoyl-[acp] => 3-Oxostearoyl-[acp]. Hexadecanoyl-[acp] + Malonyl-[acyl-carrier protein] <=> 3-Oxostearoyl-[acp] + Acyl-carrier protein + CO2 (R07762, EC 2.3.1.179). Catalysed by 3-oxoacyl-[acyl-carrier-protein] synthase II: fabF.
* 3-Oxostearoyl-[acp] => (3R)-3-Hydroxyoctadecanoyl-[acyl-carrier protein]. 3-Oxostearoyl-[acp] + NADPH + H+ <=> (3R)-3-Hydroxyoctadecanoyl-[acyl-carrier protein] + NADP+ (R07763, EC 1.1.1.100). Catalysed by 3-oxoacyl-[acyl-carrier protein] reductase: fabG.
* (3R)-3-Hydroxyoctadecanoyl-[acyl-carrier protein] => (2E)-Octadecenoyl-[acp]. (3R)-3-Hydroxyoctadecanoyl-[acyl-carrier protein] <=> (2E)-Octadecenoyl-[acp] + H2O (R07764, EC 2.3.1.-, 4.2.1.-). Catalysed by 3-hydroxyacyl-[acyl-carrier-protein] dehydratase: fabZ.
* (2E)-Octadecenoyl-[acp] => Octadecanoyl-[acyl-carrier protein]. (2E)-Octadecenoyl-[acp] + NADH + H+ <=> Octadecanoyl-[acyl-carrier protein] + NAD+ (R07765, EC 1.3.1.9). Catalysed by enoyl-[acyl-carrier protein] reductase I: fabI.

## Modules complete in this genome
* beta-Oxidation, acyl-CoA synthesis (M00086)
* Fatty acid biosynthesis, initiation (M00082)
* Fatty acid biosynthesis, elongation (M00083)
